pyruvate fermentation to ethanol I in Stanieria cyanosphaera
Subsystem of Stanieria-Cyanosphaera (paromita98/RECONSTRUCTION-OF-GENOME-SCALE-METABOLIC-MODEL), a genome-scale metabolic model of Stanieria cyanosphaera. It holds 19 reactions and 4 genes.

1. Acetyl-CoA:formate C-acetyltransferase (rxn00157_c0), EC 2.3.1.54
   Pyruvate + CoA → Formate + Acetyl-CoA  (cytosol)
   Genes: NC_019748_1_419039_416838

2. Ethanol:NAD+ oxidoreductase (rxn00543_c0), EC 1.1.1.1
   NAD + Ethanol ⇌ H+ + NADH + Acetaldehyde  (cytosol)
   Genes: NC_019748_1_3754520_3757081 or NC_019748_1_3991164_3990058

3. Glycerol:NAD+ oxidoreductase (rxn00763_c0), EC 1.1.1.1
   NAD + Glycerol ⇌ H+ + NADH + D-Glyceraldehyde  (cytosol)
   Genes: NC_019748_1_3754520_3757081 or NC_019748_1_3991164_3990058 or NC_019748_1_95174_94347

4. Retinol:NAD+ oxidoreductase (rxn01530_c0), EC 1.1.1.1
   NAD + Retinol ⇌ H+ + NADH + Retinal  (cytosol)
   Genes: NC_019748_1_3754520_3757081 or NC_019748_1_3991164_3990058

5. Propane-1,3-diol:NAD+ 1-oxidoreductase (rxn01710_c0), EC 1.1.1.1
   H+ + NADH + Propanal ⇌ NAD + Optal  (cytosol)
   Genes: NC_019748_1_3754520_3757081 or NC_019748_1_3991164_3990058

6. Phenylethylalcohol:NAD+ oxidoreductase (rxn01902_c0), EC 1.1.1.1
   NAD + 2-phenylethanol ⇌ H+ + NADH + alpha-Tolualdehyde  (cytosol)
   Genes: NC_019748_1_3754520_3757081 or NC_019748_1_3991164_3990058

7. 4-Hydroxyphenylethanol:NAD+ oxidoreductase (rxn02996_c0), EC 1.1.1.1
   NAD + Tyrosol ⇌ H+ + NADH + 4-Hydroxyphenylacetaldehyde  (cytosol)
   Genes: NC_019748_1_3754520_3757081 or NC_019748_1_3991164_3990058

8. rxn03282 (rxn03282_c0), EC 1.1.1.1
   NAD + 5beta-Cholestane-3alpha,7alpha,26-triol ⇌ H+ + NADH + 3alpha,7alpha-Dihydroxy-5beta-cholestan-26-al  (cytosol)
   Genes: NC_019748_1_3754520_3757081 or NC_019748_1_3991164_3990058

9. 3,4-Dihydroxyphenylethyleneglycol:NAD+ oxidoreductase (rxn03333_c0), EC 1.1.1.1
   NAD + 3,4-Dihydroxyphenylethyleneglycol ⇌ H+ + NADH + 3,4-Dihydroxymandelaldehyde  (cytosol)
   Genes: NC_019748_1_3754520_3757081 or NC_019748_1_3991164_3990058

10. 3-Methylbutanol:NAD(P) oxidoreductase (rxn03955_c0), EC 1.1.1.1
   NAD + Isoamyl alcohol ⇌ H+ + NADH + 3-Methylbutanal  (cytosol)
   Genes: NC_019748_1_3754520_3757081 or NC_019748_1_3991164_3990058

11. 1-hydroxymethylnaphthalene:NAD+ oxidoreductase (rxn04726_c0), EC 1.1.1.1
   NAD + 1-Naphthalenemethanol ⇌ H+ + NADH + 1-Naphthaldehyde  (cytosol)
   Genes: NC_019748_1_3754520_3757081 or NC_019748_1_3991164_3990058

12. (2-naphthyl)methanol:NAD+ oxidoreductase (rxn04736_c0), EC 1.1.1.1
   NAD + (2-Naphthyl)methanol ⇌ H+ + NADH + 2-Naphthaldehyde  (cytosol)
   Genes: NC_019748_1_3754520_3757081 or NC_019748_1_3991164_3990058

13. propanoyl-CoA:formate C-propanoyltransferase (rxn04794_c0), EC 2.3.1.54
   CoA + 2-Oxobutyrate → Formate + Propionyl-CoA  (cytosol)
   Genes: NC_019748_1_419039_416838

14. Trichloroethanol:NAD+ oxidoreductase (rxn04908_c0), EC 1.1.1.1
   H+ + NADH + Chloral hydrate → H2O + NAD + Trichloroethanol  (cytosol)
   Genes: NC_019748_1_3754520_3757081 or NC_019748_1_3991164_3990058

15. alcophosphamide:NAD+ oxidoreductase (rxn11809_c0), EC 1.1.1.1
   H+ + NADH + Aldophosphamide ⇌ NAD + Alcophosphamide  (cytosol)
   Genes: NC_019748_1_3754520_3757081 or NC_019748_1_3991164_3990058

16. 2-phenyl-1,3-propanediol monocarbamate:NAD+ oxidoreductase (rxn11834_c0), EC 1.1.1.1
   NAD + 2-Phenyl-1,3-propanediol monocarbamate ⇌ H+ + NADH + 3-Carbamoyl-2-phenylpropionaldehyde  (cytosol)
   Genes: NC_019748_1_3754520_3757081 or NC_019748_1_3991164_3990058

17. 4-hydroxy-5-phenyltetrahydro-1,3-oxazin-2-one:NAD+ oxidoreductase (rxn11838_c0), EC 1.1.1.1
   NAD + 4-Hydroxy-5-phenyltetrahydro-1,3-oxazin-2-one ⇌ H+ + NADH + 5-Phenyl-1,3-oxazinane-2,4-dione  (cytosol)
   Genes: NC_019748_1_3754520_3757081 or NC_019748_1_3991164_3990058

18. trans-3-Chloro-2-propene-1-ol:NAD+ oxidoreductase (rxn14054_c0), EC 1.1.1.1
   NAD + trans-3-Chloro-2-propene-1-ol ⇌ H+ + NADH + 3-Chloroallyl aldehyde  (cytosol)
   Genes: NC_019748_1_3754520_3757081 or NC_019748_1_3991164_3990058

19. cis-3-Chloro-2-propene-1-ol:NAD+ oxidoreductase (rxn14089_c0), EC 1.1.1.1
   NAD + cis-3-Chloro-2-propene-1-ol ⇌ H+ + NADH + cis-3-Chloroallyl aldehyde  (cytosol)
   Genes: NC_019748_1_3754520_3757081 or NC_019748_1_3991164_3990058

Genes: NC_019748_1_419039_416838, NC_019748_1_3754520_3757081, NC_019748_1_3991164_3990058, NC_019748_1_95174_94347